Model Exported from COBRA Toolbox (EnuhBlaise/Halomonas-elongata-Genome-Scale-Model), a genome-scale metabolic model of Halomonas: subsystems with one or two reactions
The model file names no subsystems; reactions are grouped by the subsystem or pathway that their identifiers have in BiGG, VMH, KEGG or MetaCyc, so a group may be only a fragment of its pathway.

- CoA + 3-Oxoadipyl-CoA => Succinyl-CoA + Acetyl-CoA in the unknownCompartment1. 3-oxoadipyl-CoA thiolase (EC 2.3.1.174), encoded by fig_2745_489_peg_1079 or fig_2745_489_peg_985.
Subsystem: Benzoate degradation

- H2O + NADP+ + 4-Aminobutanal => 2 H+ + NADPH + 4-Aminobutanoate in the unknownCompartment1. 4-Aminobutyraldehyde:NAD+ oxidoreductase (EC 1.2.1.3), encoded by fig_2745_489_peg_2721 or fig_2745_489_peg_311.
Subsystem: Urea cycle and metabolism of amino groups

- N-Acetyl-D-glucosamine 6-phosphate <=> N-Acetyl-D-glucosamine 1-phosphate in the unknownCompartment1. Phosphoacetylglucosamine mutase (EC 5.4.2.3), no gene assigned.
Subsystem: Aminosugars metabolism

- ATP + H2O + CO2 + 5-amino-1-(5-phospho-D-ribosyl)imidazole => ADP + Phosphate + 2 H+ + 5-amino-1-(5-phospho-D-ribosyl)imidazole-4-carboxylate in the unknownCompartment1. Phosphoribosylaminoimidazole carboxylase  ATP dependent, encoded by fig_2745_489_peg_106.
Subsystem: Purine metabolism (De novo)

- CO2 + 5-amino-1-(5-phospho-D-ribosyl)imidazole <=> H+ + 5-amino-1-(5-phospho-D-ribosyl)imidazole-4-carboxylate in the unknownCompartment1. Phosphoribosylaminoimidazole carboxylase (EC 4.1.1.21), encoded by fig_2745_489_peg_105 and fig_2745_489_peg_106.
Subsystem: IMP Biosynthesis

- H2O + Propanal + NAD+ => 2 H+ + NADH + Propionate (n-C3:0) in the unknownCompartment1. Aldehyde dehydrogenase  propanal  NAD, encoded by fig_2745_489_peg_836.
- ATP + 2-Inosose => ADP + 2 H+ + Malonate semialdehyde + Dihydroxyacetone phosphate in the unknownCompartment1. Inositol catabolic reactions  lumped, encoded by fig_2745_489_peg_897 and fig_2745_489_peg_905 and fig_2745_489_peg_906.
Subsystem: Carbohydrates and related molecules

- H+ [unknownCompartment2] + Allantoin [unknownCompartment2] <=> H+ [unknownCompartment1] + Allantoin [unknownCompartment1]. Allantoin transport in via proton symport, encoded by fig_2745_489_peg_46 or fig_2745_489_peg_47.
Subsystem: Purine metabolism

- 2 H2O + Cyanophycin (multi-Larginyl-poli [L--aspartic acid]) polimer (n+2) => L-Aspartate + L-Arginine + Cyanophycin (multi-Larginyl-poli [L--aspartic acid]) polimer (n) in the unknownCompartment1. Cyanophycinase, encoded by fig_2745_489_peg_2687.
- 2 ATP + L-Aspartate + L-Arginine + Cyanophycin (multi-Larginyl-poli [L--aspartic acid]) polimer (n) => 2 ADP + 2 Phosphate + 2 H+ + Cyanophycin (multi-Larginyl-poli [L--aspartic acid]) polimer (n+2) in the unknownCompartment1. Cyanophycin sinthetase, encoded by fig_2745_489_peg_2686.
Subsystem: cyanophycin metabolism

- H2O + H+ + CTP => Ammonium + UTP in the unknownCompartment1. DCTP deaminase (EC 3.5.4.13), encoded by fig_2745_489_peg_1862.
Subsystem: Pyrimidine metabolism

- H2O + 5,6-dihydrouracil => H+ + N-Carbamoyl-beta-alanine in the unknownCompartment1. Dihydropyrimidinase (5,6-dihydrouracil) (EC 3.5.2.2), no gene assigned.
- H2O + 2 H+ + N-Carbamoyl-beta-alanine => Ammonium + CO2 + Beta-Alanine in the unknownCompartment1. B-ureidopropionase (EC 3.5.1.6), encoded by fig_2745_489_peg_1025.
Subsystem: Pyrimidine catabolism

- 3 H2O + GTP => 2 H+ + Diphosphate + Formate + 2 5 Diamino 6 hydroxy 4 5 phosphoribosylamino pyrimidine in the unknownCompartment1. GTP cyclohydrolase II, encoded by fig_2745_489_peg_1745 or fig_2745_489_peg_741 or fig_2745_489_peg_810.
- H2O + H+ + 2 5 Diamino 6 hydroxy 4 5 phosphoribosylamino pyrimidine => Ammonium + 5-Amino-6-(5'-phosphoribosylamino)uracil in the unknownCompartment1. Diaminohydroxyphosphoribosylaminopyrimidine deaminase, encoded by fig_2745_489_peg_1744 or fig_2745_489_peg_740.
Subsystem: Riboflavin metabolism

- H+ + NADH + 6,7-Dihydrobiopterin => NAD+ + Tetrahydrobiopterin in the unknownCompartment1. 6,7-dihydropteridine reductase (EC 1.5.1.34), encoded by fig_2745_489_peg_239.
Subsystem: Tetrahydrobiopterin

- NAD+ + Formate => NADH + CO2 in the unknownCompartment1. Formate dehydrogenase (EC 1.2.1.2), encoded by fig_2745_489_peg_1473 or fig_2745_489_peg_559 or (fig_2745_489_peg_1470 and fig_2745_489_peg_1471 and fig_2745_489_peg_1472).
Subsystem: Methane metabolism

- NADPH + 2 Flavodoxin semi oxidized => H+ + NADP+ + 2 Flavodoxin reduced in the unknownCompartment1. Flavodoxin reductase (NADPH), encoded by fig_2745_489_peg_816.
Subsystem: Iron uptake and metabolism

- 5,6,7,8-Tetrahydrofolate + S Aminomethyldihydrolipoylprotein => Ammonium + 5,10-Methylenetetrahydrofolate + Dihydrolipolprotein in the unknownCompartment1. Glycine cleavage complex (EC 2.1.2.10), encoded by fig_2745_489_peg_1476.
Subsystem: One carbon pool by folate

- H2O + Tryptophanyl-beta-D-glucuronide => H+ + L-Tryptophan + D-Glucuronate in the unknownCompartment1. Beta-glucuronidase (tryptophanyl), no gene assigned.
- UDP-D-glucuronate + L-Tryptophan <=> UDP + Tryptophanyl-beta-D-glucuronide in the unknownCompartment1. Glucuronosyltransferase (tryptophanyl), no gene assigned.
Subsystem: Galactose metabolism

- Hydrogen peroxide + 2 Reduced glutathione => 2 H2O + Oxidized glutathione in the unknownCompartment1. Glutathione peridoxase (EC 1.11.1.9), encoded by fig_2745_489_peg_265 or fig_2745_489_peg_3453.
Subsystem: Glutathione metabolism

- H2O + CO2 <=> H+ + Bicarbonate in the unknownCompartment1. HCO3 equilibration reaction (EC 4.2.1.1), encoded by fig_2745_489_peg_2014 (can also be spontaneous).
Subsystem: Butanoate metabolism

- Hydroxymethylglutaryl CoA C27H39N7O20P3S => Acetyl-CoA + Acetoacetate in the unknownCompartment1. Hydroxymethylglutaryl-CoA lyase (EC 4.1.3.4), encoded by fig_2745_489_peg_2599 or fig_2745_489_peg_2668.
Subsystem: Terpenoid backbone biosynthesis

- 20 H+ + 14 NADPH + 7 Malonyl-CoA + Acetyl-CoA => 6 H2O + 8 CoA + 14 NADP+ + Hexadecanoate (n-C16:0) + 7 CO2 in the unknownCompartment1. B-ketoacyl synthetase (palmitate, n-C16:0) (EC 2.3.1.85), encoded by fig_2745_489_peg_2661 or (fig_2745_489_peg_1063 and fig_2745_489_peg_2661).
Subsystem: Fatty acid elongation

- H+ [unknownCompartment2] + Potassium [unknownCompartment1] => H+ [unknownCompartment1] + Potassium [unknownCompartment2]. Potassium transport out via proton antiport, encoded by fig_2745_489_peg_3188 or fig_2745_489_peg_3192 or fig_2745_489_peg_3194 or fig_2745_489_peg_3195 or fig_2745_489_peg_3196 or fig_2745_489_peg_3199.
Subsystem: Channel-type facilitator

- 2 Pyruvate + Menaquinol 8 + Dihydrolipoyl carrier protein LarG <=> 2 D-Lactate + Menaquinone 8 + Lipoyl carrier protein LarG in the unknownCompartment1. Lactate dehydrogenase, encoded by fig_2745_489_peg_3919.
Subsystem: Anaplerotic Pathway

- H+ + GTP + D-Mannose 1-phosphate => Diphosphate + GDP-D-mannose in the unknownCompartment1. Mannose 1 phosphate guanylyltransferase (EC 2.7.7.13), encoded by fig_2745_489_peg_3219.
Subsystem: Fructose and mannose metabolism

- H2O + H+ + 5-Methylcytosine <=> Ammonium + Thymine in the unknownCompartment1. 5-Methylcytosine aminohydrolase (EC 3.5.4.1), encoded by fig_2745_489_peg_3667.
Subsystem: Nucleotide Metabolism

- H+ + 2-C-methyl-D-erythritol 2,4-cyclodiphosphate => H2O + 1-hydroxy-2-methyl-2-(E)-butenyl 4-diphosphate in the unknownCompartment1. 2C-methyl-D-erythritol 2,4 cyclodiphosphate dehydratase, encoded by fig_2745_489_peg_291.
Subsystem: Polyprenyl Metabolism

- D-Glucose 6-phosphate => 1D-myo-Inositol 1-phosphate in the unknownCompartment1. Myo Inositol 1 phosphate synthase (EC 5.5.1.4), no gene assigned.
Subsystem: Inositol phosphate metabolism

- Propanal + NAD+ + CoA <=> H+ + NADH + Propanoyl-CoA in the unknownCompartment1. Methylmalonate-semialdehyde dehydrogenase (propanol) (EC 1.2.1.87), encoded by fig_2745_489_peg_907.
Subsystem: 1 2 Propanediol Catabolism

- NAD+ + CoA + Malonate semialdehyde => NADH + CO2 + Acetyl-CoA in the unknownCompartment1. Methylmalonate-semialdehyde dehydrogenase (malonic semialdehyde) (EC 1.2.1.27), encoded by fig_2745_489_peg_907.
Subsystem: Inositol Metabolism

- H+ + 2 NADH + Ferredoxin (oxidized form 4:2) + 5,10-Methylenetetrahydrofolate <=> 2 NAD+ + Ferredoxin (reduced form 4:2) + 5-Methyltetrahydrofolate in the unknownCompartment1. 5,10-methylenetetrahydrofolate reductase (Ferredoxin) Electron bifurcating, encoded by fig_2745_489_peg_1691 and fig_2745_489_peg_1692.
Subsystem: Wood Ljungadhl Pathway

- 4.5 H+ [unknownCompartment1] + NADH [unknownCompartment1] + Ubiquinone-8 [unknownCompartment1] => NAD+ [unknownCompartment1] + 3.5 H+ [unknownCompartment2] + Ubiquinol-8 [unknownCompartment1]. NADH dehydrogenase (ubiquinone-8 & 3.5 protons) (EC 1.6.5.3), encoded by fig_2745_489_peg_3192.
- H+ + NADPH + Succinyl-CoA <=> CoA + NADP+ + Succinic semialdehyde in the unknownCompartment1. Succinyl-coA reductase (NADPH) (EC 1.2.1.76), encoded by fig_2745_489_peg_1352.
Subsystem: Oxidoreduction of electron transfer metabolites

- ATP + H2O + L-Glutamine + Deamino-NAD+ => L-Glutamate + H+ + NAD+ + AMP + Diphosphate in the unknownCompartment1. Nicotinate-mononucleotide adenylyltransferase (EC 6.3.5.1), encoded by fig_2745_489_peg_2327.
- H2O + NMN => Phosphate + N Ribosylnicotinamide C11H15N2O5 in the unknownCompartment1. Nicotinamide ribonucleotide phosphohydrolase (EC 3.1.3.5), encoded by fig_2745_489_peg_1309.
Subsystem: NAD Metabolism

- H+ + Ammonia <=> Ammonium in the unknownCompartment1. Ammomnium proton dissociation, spontaneous (no gene).
Subsystem: Other

- ATP + H2O => ADP + Phosphate + H+ in the unknownCompartment1. Nucleoside-triphosphatase (ATP) (EC 3.6.4.9), encoded by fig_2745_489_peg_3855 or fig_2745_489_peg_956 or fig_2745_489_peg_972.
- ATP + H2O => ADP + Phosphate + H+ in the unknownCompartment1. ATP maintenance requirement (EC 3.6.1.15, 3.6.1.3, 3.6.1.5), spontaneous (no gene).
Subsystem: Biomass and maintenance functions

- H+ + Oxalate => CO2 + Formate in the unknownCompartment1. Oxalate decarboxylase (EC 4.1.1.2), encoded by fig_2745_489_peg_3762.
Subsystem: Photorespiration/Glyoxylate Degredation

- H+ + Pyruvate + Lipoamide => CO2 + S-Acetyldihydrolipoamide in the unknownCompartment1. Pyruvate dehydrogenase (lipoamide) (EC 1.2.4.1), encoded by fig_2745_489_peg_760.
- CoA + S-Acetyldihydrolipoamide <=> Acetyl-CoA + Dihydrolipoamide in the unknownCompartment1. Pyruvate dehydrogenase (dihydrolipoamide) reversible (EC 2.3.1.12), encoded by fig_2745_489_peg_761.
Subsystem: Gluconeogenesis

- O2 + L-Phenylalanine + Tetrahydrobiopterin => H2O + 6,7-Dihydrobiopterin + L-Tyrosine in the unknownCompartment1. L-Phenylalanine,tetrahydrobiopterin:oxygen oxidoreductase (4-hydroxylating) Phenylalanine, tyrosine and tryptophan biosynthesis EC:1.14.16.1, encoded by fig_2745_489_peg_1895.
Subsystem: Homogentisate Pathway

- ATP + Diphosphate => ADP + Inorganic triphosphate in the unknownCompartment1. Polyphosphate kinase, encoded by fig_2745_489_peg_3160.
Subsystem: Respiration

- ATP [unknownCompartment1] + H2O [unknownCompartment1] + Succinate [unknownCompartment2] => ADP [unknownCompartment1] + Phosphate [unknownCompartment1] + H+ [unknownCompartment1] + Succinate [unknownCompartment1]. Succinate transport via ABC system, encoded by fig_2745_489_peg_2136.
Subsystem: SUCC transport

- 4 H+ + 3 NADPH + Sulfite => 3 H2O + 3 NADP+ + Hydrogen sulfide in the unknownCompartment1. Sulfite reductase  NADPH2 (EC 1.8.1.2), encoded by fig_2745_489_peg_2107.
Subsystem: Phosphate and sulfur

- 8 H+ + Sulfite + 3 Ferredoxin (reduced form 4:2) => 3 H2O + 3 Ferredoxin (oxidized form 4:2) + Hydrogen sulfide in the unknownCompartment1. Sulfite reductase (ferredoxin dependent), encoded by fig_2745_489_peg_3610.
- 5 H+ + 3 NADPH + Sulfite => 3 H2O + 3 NADP+ + Hydrogen sulfide in the unknownCompartment1. Sulfite reductase (NADPH2) (EC 1.8.1.2), encoded by fig_2745_489_peg_3610 or (fig_2745_489_peg_2038 and fig_2745_489_peg_412).
Subsystem: Sulfur metabolism

- Hydrogen peroxide + Reduced thioredoxin => 2 H2O + Oxidized thioredoxin in the unknownCompartment1. Hydrogen peroxide reductase (thioredoxin) (EC 1.11.1.16), encoded by fig_2745_489_peg_1818 or fig_2745_489_peg_751 or (fig_2745_489_peg_2902 and fig_2745_489_peg_751) or (fig_2745_489_peg_3851 and fig_2745_489_peg_751).
Subsystem: Cofactor and Prosthetic Group Metabolism

- H2O + 2 H+ + Urea => 2 Ammonium + CO2 in the unknownCompartment1. Urease (EC 3.5.1.5), encoded by fig_2745_489_peg_1868 or fig_2745_489_peg_1873 or (fig_2745_489_peg_1871 and fig_2745_489_peg_1872 and fig_2745_489_peg_1873) or (fig_2745_489_peg_1868 and fig_2745_489_peg_1869 and fig_2745_489_peg_1870 and fig_2745_489_peg_1871 and fig_2745_489_peg_1872 and fig_2745_489_peg_1873 and fig_2745_489_peg_1874).
Subsystem: UREA CYCLE

- 2 H2O + O2 + Urate => Hydrogen peroxide + CO2 + Allantoin in the unknownCompartment1. Uricase (EC 1.7.3.3), encoded by fig_2745_489_peg_50 or fig_2745_489_peg_51 or (fig_2745_489_peg_45 and fig_2745_489_peg_824).
Subsystem: Nucleotides and nucleic acids